One subsystem of AGORA2 Bacillus cereus ATCC 4342, a genome-scale metabolic model of Bacillus cereus ATCC 4342, version 2.01: 4 reactions and 7 genes.

reaction | equation | compartment | EC | gene rule | PMID
Adenine Phosphoribosyltransferase | Adenine + 5-Phospho-alpha-D-ribose 1-diphosphate → AMP + Diphosphate | cytosol | 2.4.2.7, 2.4.2.8 | WP_000346214.1 or BF35_RS18980 | -
Guanine Phosphoribosyltransferase | Guanine + 5-Phospho-alpha-D-ribose 1-diphosphate → GMP + Diphosphate | cytosol | 2.4.2.22, 2.4.2.7, 2.4.2.8 | BF35_RS13355 or BF35_RS16880 | -
Hypoxanthine Phosphoribosyltransferase (Hypoxanthine) | Hypoxanthine + 5-Phospho-alpha-D-ribose 1-diphosphate → IMP + Diphosphate | cytosol | 2.4.2.8 | BF35_RS13355 or BF35_RS16880 | -
uracil phosphoribosyltransferase | 5-Phospho-alpha-D-ribose 1-diphosphate + uracil → Diphosphate + UMP | cytosol | 2.4.2.9 | BF35_RS21760 and (BF35_RS14590 or WP_000517539.1 or BF35_RS21760) | -

Subsystem: Nucleotide salvage pathway